One subsystem of Path2Models BMID000000142480, a genome-scale metabolic model of Ruminococcus bromii L2-63: 14 reactions and 13 genes.
The model assigns no subsystems; reactions are grouped by the KEGG pathway of their KEGG reaction, so a group may be only a fragment of its pathway. Arrows are two-way because the pipeline did not curate directions.

reaction | equation | compartment | EC | gene rule | PMID
ATP:L-aspartate 4-phosphotransferase | ATP + L-aspartate(1-) <-> 4-phosphonato-L-aspartic acid(2-) + ADP | intracellular | 2.7.2.4 | RBR_01540 | -
L-Aspartate-4-semialdehyde:NADP+ oxidoreductase (phosphorylating) | H(+) + 4-phosphonato-L-aspartic acid(2-) + NADPH <-> L-aspartate 4-semialdehyde + NADP(+) + phosphate | intracellular | 1.2.1.11 | RBR_16130 | -
L-Homoserine:NAD+ oxidoreductase | H(+) + NADH(2-) + L-aspartate 4-semialdehyde <-> L-homoserine zwitterion + NAD(+) | intracellular | 1.1.1.3 | RBR_01550 | -
L-homoserine:NADP+ oxidoreductase | H(+) + L-aspartate 4-semialdehyde + NADPH <-> L-homoserine zwitterion + NADP(+) | intracellular | 1.1.1.3 | RBR_01550 | -
3-Phospho-D-glycerate:NAD+ 2-oxidoreductase | H(+) + NADH(2-) + 3-phospho-hydroxypyruvate <-> 3-phospho-D-glycerate + NAD(+) | intracellular | 1.1.1.95 | RBR_04660 | -
2-Phospho-D-glycerate 2,3-phosphomutase | 3-phospho-D-glycerate <-> 2-phospho-D-glycerate | intracellular | 5.4.2.1, 5.4.2.4 | RBR_02390 or RBR_09380 or RBR_17740 | -
3-Phosphoserine:2-oxoglutarate aminotransferase | 2-oxoglutarate + O-phospho-L-serine <-> 3-phospho-hydroxypyruvate + L-glutamate | intracellular | 2.6.1.52 | RBR_04670 | -
L-threonine ammonia-lyase (2-oxobutanoate-forming) | NH4(+) + 2-oxobutanoate <-> L-threonine zwitterion | intracellular | 4.3.1.19 | RBR_12780 | -
O-phospho-L-homoserine phosphate-lyase (adding water;L-threonine-forming) | O-phosphonato-L-homoserine(2-) + H2O <-> L-threonine zwitterion + phosphate | intracellular | 4.2.3.1, 4.2.99.2 | RBR_15600 | -
L-serine ammonia-lyase | NH4(+) + pyruvate <-> L-serine | intracellular | 4.2.1.13, 4.3.1.15, 4.3.1.17, 4.3.1.19 | RBR_12780 | -
5,10-Methylenetetrahydrofolate:glycine hydroxymethyltransferase | (6R)-5,10-methylenetetrahydrofolate + H2O + glycine <-> L-serine + (6S)-5,6,7,8-tetrahydrofolate | intracellular | 2.1.2.1 | RBR_07650 | -
L-serine hydro-lyase [adding 1-C-(indol-3-yl)glycerol 3-phosphate; L-tryptophan and glyceraldehyde-3-phosphate-forming] | H2O + D-glyceraldehyde 3-phosphate + L-tryptophan zwitterion <-> L-serine + (1S,2R)-1-C-(indol-3-yl)glycerol 3-phosphate(2-) | intracellular | 4.2.1.20 | RBR_06370 or RBR_06380 | -
L-Serine:glyoxylate aminotransferase | L-serine + glyoxylate <-> glycine + 3-hydroxypyruvate | intracellular | 2.6.1.45 | RBR_07650 | -
S-aminomethyldihydrolipoylprotein:(6S)-tetrahydrofolate aminomethyltransferase (ammonia-forming) | NH4(+) + dihydrolipoylprotein + (6R)-5,10-methylenetetrahydrofolate <-> (6S)-5,6,7,8-tetrahydrofolate + S(8)-aminomethyldihydrolipoylprotein | intracellular | 2.1.2.10 | RBR_07650 | -

Subsystem: Glycine, serine and threonine metabolism